AGORA2 Streptococcus agalactiae GB00653: Glutathione metabolism
Organism: Streptococcus agalactiae GB00653
5 reactions and 6 genes.

1. Alanyl Aminopeptidase (Cys-Gly) (AMPTASECG), EC 3.4.11.1, 3.4.11.2, 3.4.11.23, 3.4.13.-, 3.4.13.18
   L-cysteinylglycine + H2O -> L-cysteine + Glycine  (cytosol)
   Genes: (QOR44_RS04050 or SAG0336_RS118140) or SAG0336_RS114860

2. Gamma-Glutamylcysteine Synthetase (GLUCYS), EC 6.3.2.2
   ATP + L-cysteine + L-glutamate -> ADP + gamma-L-Glutamyl-L-cysteine + H+ + phosphate  (cytosol)
   Genes: SAG0336_RS114300

3. Glutathione Synthetase (GTHS), EC 6.3.2.3
   ATP + gamma-L-Glutamyl-L-cysteine + Glycine -> ADP + Reduced glutathione + H+ + phosphate  (cytosol)
   Genes: SAG0336_RS114300

4. glutathione disulfide reductase (GTHRD), EC 1.8.1.7
   2 Reduced glutathione + NADP+ <-> Oxidized glutathione + H+ + NADPH  (cytosol)
   Genes: SAG0336_RS116335

5. trypanothione:hydroperoxide oxidoreductase (TPTHOR)
   N1,N8-Bis(glutathionyl)spermidine + Hydroperoxide <-> H2O + ROH + Trypanothione disulfide  (cytosol)
   Genes: ahpC